A KEGG organism pathway
Organism: Microbacterium resistens (Prokaryotes > Bacteria > Actinomycetota > Microbacterium)
Derived from the reference map by orthology, which does not show that the pathway is active here.

## Reaction sequence 1
(1) D-Fructose 6-phosphate => D-Glucosamine 6-phosphate. L-Glutamine + D-Fructose 6-phosphate <=> L-Glutamate + D-Glucosamine 6-phosphate (R00768, EC 2.6.1.16). Catalysed by glutamine---fructose-6-phosphate transaminase (isomerizing): glmS (K8F61_17785).
(2) D-Glucosamine 6-phosphate => alpha-D-Glucosamine 1-phosphate. alpha-D-Glucosamine 1-phosphate <=> D-Glucosamine 6-phosphate (R02060, EC 5.4.2.10). Catalysed by phosphoglucosamine mutase: glmM (K8F61_17735).
(3) alpha-D-Glucosamine 1-phosphate => N-Acetyl-alpha-D-glucosamine 1-phosphate. Acetyl-CoA + alpha-D-Glucosamine 1-phosphate <=> CoA + N-Acetyl-alpha-D-glucosamine 1-phosphate (R05332, EC 2.3.1.157). Catalysed by bifunctional UDP-N-acetylglucosamine pyrophosphorylase / glucosamine-1-phosphate N-acetyltransferase: glmU (K8F61_00695).
(4) N-Acetyl-alpha-D-glucosamine 1-phosphate => UDP-N-acetyl-alpha-D-glucosamine. UTP + N-Acetyl-alpha-D-glucosamine 1-phosphate <=> Diphosphate + UDP-N-acetyl-alpha-D-glucosamine (R00416, EC 2.7.7.23). Catalysed by bifunctional UDP-N-acetylglucosamine pyrophosphorylase / glucosamine-1-phosphate N-acetyltransferase: glmU.
(5) UDP-N-acetyl-alpha-D-glucosamine => UDP-N-acetyl-3-(1-carboxyvinyl)-D-glucosamine. Phosphoenolpyruvate + UDP-N-acetyl-alpha-D-glucosamine <=> UDP-N-acetyl-3-(1-carboxyvinyl)-D-glucosamine + Orthophosphate (R00660, EC 2.5.1.7). Catalysed by UDP-N-acetylglucosamine 1-carboxyvinyltransferase: murA (K8F61_06090).
(6) UDP-N-acetyl-3-(1-carboxyvinyl)-D-glucosamine => UDP-N-acetylmuramate. UDP-N-acetylmuramate + NAD+ <=> UDP-N-acetyl-3-(1-carboxyvinyl)-D-glucosamine + NADH + H+ (R03191, EC 1.3.1.98). Catalysed by UDP-N-acetylmuramate dehydrogenase: K8F61_09210. Alternatively: UDP-N-acetylmuramate + NADP+ <=> UDP-N-acetyl-3-(1-carboxyvinyl)-D-glucosamine + NADPH + H+ (R03192, EC 1.3.1.98). Catalysed by UDP-N-acetylmuramate dehydrogenase: K8F61_09210.

## Reaction sequence 2
(1) alpha-D-Glucose => alpha-D-Glucose 6-phosphate. ATP + alpha-D-Glucose <=> ADP + alpha-D-Glucose 6-phosphate (R01786, EC 2.7.1.2). Catalysed by glucokinase: K8F61_08835, K8F61_12090, K8F61_12140, K8F61_12245, K8F61_12870, K8F61_14975. Alternatively: Polyphosphate + alpha-D-Glucose <=> Polyphosphate + alpha-D-Glucose 6-phosphate (R02189, EC 2.7.1.63). Catalysed by polyphosphate glucokinase: K8F61_04885.
(2) alpha-D-Glucose 6-phosphate => D-Glucose 1-phosphate. D-Glucose 1-phosphate <=> alpha-D-Glucose 6-phosphate (R00959, EC 5.4.2.2). Catalysed by phosphoglucomutase: pgm (K8F61_16375).
(3) D-Glucose 1-phosphate => UDP-glucose. UTP + D-Glucose 1-phosphate <=> Diphosphate + UDP-glucose (R00289, EC 2.7.7.9). Catalysed by UTP--glucose-1-phosphate uridylyltransferase: galU (K8F61_00045).

## Reaction sequence 3
(1) D-Glucose 1-phosphate => dTDP-glucose. dTTP + D-Glucose 1-phosphate <=> Diphosphate + dTDP-glucose (R02328, EC 2.7.7.24). Catalysed by glucose-1-phosphate thymidylyltransferase: rfbA (K8F61_07955).
(2) dTDP-glucose => dTDP-4-oxo-6-deoxy-D-glucose. dTDP-glucose <=> dTDP-4-oxo-6-deoxy-D-glucose + H2O (R06513, EC 4.2.1.46). Catalysed by dTDP-glucose 4,6-dehydratase: rfbB (K8F61_07950).
(3) dTDP-4-oxo-6-deoxy-D-glucose <=> dTDP-4-dehydro-beta-L-rhamnose (R06514, EC 5.1.3.13). Catalysed by dTDP-4-dehydrorhamnose 3,5-epimerase/reductase: rfbD (K8F61_07945).
(4) dTDP-4-dehydro-beta-L-rhamnose => dTDP-L-rhamnose. dTDP-L-rhamnose + NADP+ <=> dTDP-4-dehydro-beta-L-rhamnose + NADPH + H+ (R02777, EC 1.1.1.133). Catalysed by dTDP-4-dehydrorhamnose 3,5-epimerase/reductase: rfbD.

## Reaction sequence 4
(1) D-Fructose 6-phosphate <=> D-Mannose 6-phosphate. D-Mannose 6-phosphate <=> D-Fructose 6-phosphate (R00772, EC 5.3.1.8). Catalysed by mannose-6-phosphate isomerase: manA (K8F61_07890).
(2) D-Mannose 6-phosphate <=> D-Mannose 1-phosphate (R01818, EC 5.4.2.8). Catalysed by phosphomannomutase: K8F61_08130.
(3) D-Mannose 1-phosphate => GDP-mannose. GTP + D-Mannose 1-phosphate <=> Diphosphate + GDP-mannose (R00885, EC 2.7.7.13). Catalysed by mannose-1-phosphate guanylyltransferase: K8F61_08255.

## Reaction sequence 5
(1) alpha-D-Galactose => alpha-D-Galactose 1-phosphate. ATP + alpha-D-Galactose <=> ADP + alpha-D-Galactose 1-phosphate (R01092, EC 2.7.1.6). Catalysed by galactokinase: galK (K8F61_16285).
(2) alpha-D-Galactose 1-phosphate => UDP-alpha-D-galactose. UDP-glucose + alpha-D-Galactose 1-phosphate <=> D-Glucose 1-phosphate + UDP-alpha-D-galactose (R00955, EC 2.7.7.12). Catalysed by UDPglucose--hexose-1-phosphate uridylyltransferase: K8F61_16290.

## Reaction sequence 6
(1) UDP-glucose <=> UDP-alpha-D-galactose (R00291, EC 5.1.3.2). Catalysed by UDP-glucose 4-epimerase: galE (K8F61_16280).
(2) UDP-alpha-D-galactose <=> UDP-alpha-D-galactofuranose (R00505, EC 5.4.99.9). Catalysed by UDP-galactopyranose mutase: glf (K8F61_07930).

## Further reactions
* N-Acetyl-D-mannosamine 6-phosphate => N-Acetylneuraminate 9-phosphate. N-Acetylneuraminate 9-phosphate + Orthophosphate <=> N-Acetyl-D-mannosamine 6-phosphate + Phosphoenolpyruvate + H2O (R04435, EC 2.5.1.56). Catalysed by N-acetylneuraminate synthase: K8F61_13810.
* 1,6-Anhydro-N-acetyl-beta-muramate => N-Acetylmuramic acid 6-phosphate. ATP + 1,6-Anhydro-N-acetyl-beta-muramate + H2O <=> ADP + N-Acetylmuramic acid 6-phosphate (R12755, EC 2.7.1.170). Catalysed by anhydro-N-acetylmuramic acid kinase: K8F61_14980.
* N-Acetyl-D-mannosamine => N-Acetylneuraminate. N-Acetylneuraminate + Orthophosphate <=> N-Acetyl-D-mannosamine + Phosphoenolpyruvate + H2O (R01804, EC 2.5.1.56). Catalysed by N-acetylneuraminate synthase: K8F61_13810.
* UDP-glucose => UDP-glucuronate. UDP-glucose + H2O + 2 NAD+ <=> UDP-glucuronate + 2 NADH + 2 H+ (R00286, EC 1.1.1.22). Catalysed by UDPglucose 6-dehydrogenase: K8F61_17490.
* UDP-N-acetyl-alpha-D-glucosamine <=> UDP-N-acetyl-D-mannosamine (R00420, EC 5.1.3.14). Catalysed by UDP-N-acetylglucosamine 2-epimerase (non-hydrolysing): wecB (K8F61_09590).
* D-Glucose 1-phosphate => ADP-glucose. ATP + D-Glucose 1-phosphate <=> Diphosphate + ADP-glucose (R00948, EC 2.7.7.27). Catalysed by glucose-1-phosphate adenylyltransferase: K8F61_03840.
* alpha-D-Glucose 6-phosphate <=> D-Fructose 6-phosphate (R13199, EC 5.3.1.9). Catalysed by glucose-6-phosphate isomerase: K8F61_03690.
* UDP-L-arabinose <=> UDP-L-arabinofuranose (R09009, EC 5.4.99.9). Catalysed by UDP-galactopyranose mutase: glf.
* D-Fructose => D-Fructose 6-phosphate. ATP + D-Fructose <=> ADP + D-Fructose 6-phosphate (R00760, EC 2.7.1.4). Catalysed by fructokinase: K8F61_01900, K8F61_09880.

The pathway described above: Biosynthesis of nucleotide sugars - Microbacterium resistens
KEGG pathway mrn01250
Class: Pathway map

## Modules complete in this genome
* UDP-Glc biosynthesis, Glc => UDP-Glc (M00549)
* UDP-Gal biosynthesis, Gal => UDP-Gal (M00554)
* dTDP-L-Rha biosynthesis, Glc-1P => dTDP-L-Rha (M00793)
* UDP-GlcNAc biosynthesis, prokaryotes, Fru-6P => UDP-GlcNAc (M00909)
* UDP-MurNAc biosynthesis, Fru-6P => UDP-MurNAc (M00995)
* UDP-Galf biosynthesis, UDP-Glc => UDP-Galf (M01004)
* GDP-Man biosynthesis, Fru-6P => GDP-Man (M01000)
